One subsystem of AGORA2 Prevotella buccae ATCC 33574, a genome-scale metabolic model of Prevotella buccae ATCC 33574, version 2.01: 4 reactions and 3 genes.
Reactions are grouped by the subsystem they have in other AGORA2 strains.

1. Adenine Phosphoribosyltransferase, EC 2.4.2.7, 2.4.2.8
   Adenine + 5-Phospho-alpha-D-ribose 1-diphosphate -> AMP + Diphosphate  (cytoplasm)
   Genes: g.3531.peg.1499

2. Guanine Phosphoribosyltransferase, EC 2.4.2.22, 2.4.2.7, 2.4.2.8
   Guanine + 5-Phospho-alpha-D-ribose 1-diphosphate -> GMP + Diphosphate  (cytoplasm)
   Genes: g.3531.peg.255

3. Hypoxanthine Phosphoribosyltransferase (Hypoxanthine), EC 2.4.2.8
   Hypoxanthine + 5-Phospho-alpha-D-ribose 1-diphosphate -> IMP + Diphosphate  (cytoplasm)
   Genes: g.3531.peg.255

4. uracil phosphoribosyltransferase, EC 2.4.2.9
   5-Phospho-alpha-D-ribose 1-diphosphate + uracil -> Diphosphate + UMP  (cytoplasm)
   Genes: g.3531.peg.671 and unknown gene

Subsystem: Nucleotide salvage pathway